Lactobacillus salivarius strain L28 (Tjmoutinho/Lactobacillus): Glycerolipid metabolism
Organism: Ligilactobacillus salivarius
4 reactions and 7 genes.
The model file names no subsystems; reactions are grouped by the subsystem or pathway that their identifiers have in BiGG, VMH, KEGG or MetaCyc, so a group may be only a fragment of its pathway.

- NAD + Glycerol <-> NADH + H+ + Glycerone in the cytosol. glycerol:NAD+ 2-oxidoreductase (EC 1.1.1.6), encoded by 1624__SBML_DOTRSBML_DOT__peg_._1629 or 1624__SBML_DOTRSBML_DOT__peg_._1629.
- ATP + Glycerone <-> ADP + H+ + Glycerone-phosphate in the cytosol. ATP:glycerone phosphotransferase (EC 2.7.1.29), encoded by 1624__SBML_DOTRSBML_DOT__peg_._1059 or 1624__SBML_DOTRSBML_DOT__peg_._1285.
- ATP + Glycerol <-> ADP + H+ + Glycerol-3-phosphate in the cytosol. ATP:glycerol 3-phosphotransferase (EC 2.7.1.30), encoded by 1624__SBML_DOTRSBML_DOT__peg_._1352.
- NAD + Glycerol <-> NADH + H+ + D-Glyceraldehyde in the cytosol. Glycerol:NAD+ oxidoreductase (EC 1.1.1.-, 1.1.1.1, 1.1.1.21), encoded by 1624__SBML_DOTRSBML_DOT__peg_._1 or 1624__SBML_DOTRSBML_DOT__peg_._269 or 1624__SBML_DOTRSBML_DOT__peg_._428.